A KEGG organism pathway
Organism: Chryseobacterium sp. IHB B 17019 (Prokaryotes > Bacteria > Bacteroidota > Chryseobacterium)
Derived from the reference map by orthology, which does not show that the pathway is active here.

Reactions
* L-Serine => O-Acetyl-L-serine. L-Serine + Acetyl-CoA <=> O-Acetyl-L-serine + CoA (R00586, EC 2.3.1.30). Catalysed by serine O-acetyltransferase: ATE47_15625.
* 3'-Phosphoadenylyl sulfate => Adenylyl sulfate. 3'-Phosphoadenylyl sulfate + H2O <=> Adenylyl sulfate + Orthophosphate (R00508, EC 3.1.3.7). Catalysed by bifunctional oligoribonuclease and PAP phosphatase NrnA: ATE47_13630.
* O-Succinyl-L-homoserine + Hydrogen sulfide => Succinate + L-Homocysteine. O-Succinyl-L-homoserine + Hydrogen sulfide <=> L-Homocysteine + Succinate (R01288, EC 2.5.1.-). Catalysed by O-succinylhomoserine sulfhydrylase: ATE47_14670.
* Thiosulfate => Sulfite. Thiosulfate + Cyanide ion <=> Sulfite + Thiocyanate (R01931, EC 2.8.1.1). Catalysed by thiosulfate/3-mercaptopyruvate sulfurtransferase: ATE47_16605; thiosulfate sulfurtransferase: ATE47_02905, ATE47_07290, ATE47_17750.
* L-Homoserine => O-Succinyl-L-homoserine. Succinyl-CoA + L-Homoserine <=> CoA + O-Succinyl-L-homoserine (R01777, EC 2.3.1.46). Catalysed by homoserine O-acetyltransferase/O-succinyltransferase: ATE47_14680.

The pathway described above: Sulfur metabolism - Chryseobacterium sp. IHB B 17019
KEGG pathway cih00920
Class: Metabolism > Energy metabolism

Sulfur is an essential element for life and the metabolism of organic sulfur compounds plays an important role in the global sulfur cycle. Sulfur occurs in various oxidation states ranging from +6 in sulfate to -2 in sulfide (H2S). Sulfate reduction can occur in both an energy consuming assimilatory pathway and an energy producing dissimilatory pathway. The assimilatory pathway, which is found in a wide range of organisms, produces reduced sulfur compounds for the biosynthesis of S-containing amino acids and does not lead to direct excretion of sulfide. In the dissimilatory pathway, which is restricted to obligatory anaerobic bacterial and archaeal lineages, sulfate (or sulfur) is the terminal electron acceptor of the respiratory chain producing large quantities of inorganic sulfide. Both pathways start from the activation of sulfate by reaction with ATP to form adenylyl sulfate (APS). In the assimilatory pathway APS is converted to 3'-phosphoadenylyl sulfate (PAPS) and then reduced to sulfite, and sulfite is further reduced to sulfide by the assimilatory sulfite reductase. In the dissimilatory pathway APS is directly reduced to sulfite, and sulfite is further reduced to sulfide by the dissimilatory sulfite reductase. The capacity for oxidation of sulfur is quite widespread among bacteria and archaea, comprising phototrophs and chemolithoautotrophs. The SOX (sulfur-oxidation) system is a well-known sulfur oxidation pathway and is found in both photosynthetic and non-photosynthetic sulfur-oxidizing bacteria. Green sulfur bacteria and purple sulfur bacteria carry out anoxygenic photosynthesis with reduced sulfur compounds such as sulfide and elemental sulfur, as well as thiosulfate (in some species with the SOX system), as the electron donor for photoautotrophic growth. In some chemolithoautotrophic sulfur oxidizers (such as Thiobacillus denitrificans), it has been suggested that dissimilatory sulfur reduction enzymes operate in the reverse direction, forming a sulfur oxidation pathway from sulfite to APS and then to sulfate.
